AGORA2 Cutibacterium acnes HL074PA1: Squalene and cholesterol synthesis
Organism: Cutibacterium acnes HL074PA1
4 reactions and 6 genes.

- (R)-5-Diphosphomevalonate + ATP -> ADP + CO2 + Isopentenyl diphosphate + phosphate in the cytosol. Diphosphomevalonate Decarboxylase, Cytosol, encoded by WP_002519989.1. MetaNetX MNXR68753.
- Isopentenyl diphosphate <-> Dimethylallyl diphosphate in the cytosol. Isopentenyl-Diphosphate D-Isomerase (EC 5.3.3.2), encoded by HMPREF9574_RS02970 or WP_002516279.1. Rhea 23287; KEGG R01123; MetaNetX MNXR100796.
- Farnesyl diphosphate <-> alpha-Farnesene + Diphosphate in the cytosol. (2E,6E)-farnesyl-diphosphate diphosphate-lyase(alpha-farnesene-forming), encoded by HMPREF9574_RS04525 or WP_002520534.1.
- ATP + (R)-mevalonate -> (R)-5-phosphonatomevalonate(3-) + ADP + H+ in the cytosol. Mevalonate Kinase (ATP) Cytosol, encoded by HMPREF9574_RS13055. MetaNetX MNXR3507.